One subsystem of model_carveme (Halo-GEM), a genome-scale metabolic model of an organism that the file does not name: 15 reactions and 3 genes.
The model file names no subsystems; reactions are grouped by the subsystem or pathway that their identifiers have in BiGG, VMH, KEGG or MetaCyc, so a group may be only a fragment of its pathway.

1. Fatty acid biosynthesis (n-C10:0)
   Acetoacetyl-ACP + 11 H+ + 3 Malonyl-[acyl-carrier protein] + 8 NADPH -> 3 Acyl carrier protein + 3 CO2 + Decanoyl-ACP (n-C10:0ACP) + 4 H2O + 8 NADP+  (cytosol)
   Genes: G_g2384

2. Fatty acid biosynthesis (n-C12:0)
   Decanoyl-ACP (n-C10:0ACP) + 3 H+ + Malonyl-[acyl-carrier protein] + 2 NADPH -> Acyl carrier protein + CO2 + Dodecanoyl-ACP (n-C12:0ACP) + H2O + 2 NADP+  (cytosol)
   Genes: G_g2384

3. Fatty acid biosynthesis (n-C14:0)
   Dodecanoyl-ACP (n-C12:0ACP) + 3 H+ + Malonyl-[acyl-carrier protein] + 2 NADPH -> Acyl carrier protein + CO2 + H2O + Myristoyl-ACP (n-C14:0ACP) + 2 NADP+  (cytosol)
   Genes: G_g2384

4. Fatty acid biosynthesis (n-C16:0)
   3 H+ + Malonyl-[acyl-carrier protein] + Myristoyl-ACP (n-C14:0ACP) + 2 NADPH -> Acyl carrier protein + CO2 + H2O + 2 NADP+ + Palmitoyl-ACP (n-C16:0ACP)  (cytosol)
   Genes: G_g2384

5. Fatty acid biosynthesis (n-C18:0)
   3 H+ + Malonyl-[acyl-carrier protein] + 2 NADPH + Palmitoyl-ACP (n-C16:0ACP) -> Acyl carrier protein + CO2 + H2O + 2 NADP+ + Octadecanoyl-ACP (n-C18:0ACP)  (cytosol)
   Genes: G_g2384

6. Fatty acid biosynthesis (n-C20:0)
   3 H+ + Malonyl-[acyl-carrier protein] + 2 NADPH + Octadecanoyl-ACP (n-C18:0ACP) -> Acyl carrier protein + CO2 + H2O + 2 NADP+ + Eicosanoyl-ACP (n-C20:0)  (cytosol)
   Genes: G_g2384

7. Fatty acid biosynthesis (n-C18:1)
   2 H+ + Malonyl-[acyl-carrier protein] + NADPH + Palmitoyl-ACP (n-C16:0ACP) -> Acyl carrier protein + CO2 + H2O + NADP+ + Cis-octadec-11-enoyl-[acyl-carrier protein] (n-C18:1)  (cytosol)
   Genes: G_g2384

8. KAS HP2
   2 H+ + Malonyl-[acyl-carrier protein] + NADPH + Palmitoyl-ACP (n-C16:0ACP) -> (R)-3-Hydroxyoctadecanoyl-[acyl-carrier protein] + Acyl carrier protein + CO2 + NADP+  (cytosol)
   Genes: G_g0106 or G_g2384

9. Fatty acid biosynthesis (n-C16:1)
   2 H+ + Malonyl-[acyl-carrier protein] + Myristoyl-ACP (n-C14:0ACP) + NADPH -> Acyl carrier protein + CO2 + H2O + Cis-hexadec-9-enoyl-[acyl-carrier protein] (n-C16:1) + NADP+  (cytosol)
   Genes: G_g2384

10. KAS HP
   2 H+ + Malonyl-[acyl-carrier protein] + Myristoyl-ACP (n-C14:0ACP) + NADPH -> R-3-hydroxypalmitoyl-[acyl-carrier protein] + Acyl carrier protein + CO2 + NADP+  (cytosol)
   Genes: G_g2384

11. Fatty acid biosynthesis (n-C14:1)
   Dodecanoyl-ACP (n-C12:0ACP) + 2 H+ + Malonyl-[acyl-carrier protein] + NADPH -> Acyl carrier protein + CO2 + H2O + NADP+ + Cis-tetradec-7-enoyl-[acyl-carrier protein] (n-C14:1)  (cytosol)
   Genes: G_g2384

12. C180SN
   Acetoacetyl-ACP + 23 H+ + 7 Malonyl-[acyl-carrier protein] + 16 NADPH -> 7 Acyl carrier protein + 7 CO2 + 8 H2O + 16 NADP+ + Octadecanoyl-ACP (n-C18:0ACP)  (cytosol)
   Genes: G_g0106

13. B-ketoacyl synthetase (octadecanoate), EC 2.3.1.41
   Acetyl-CoA + 23 H+ + 8 Malonyl-CoA + 16 NADPH -> 8 CO2 + 9 CoA + 7 H2O + 16 NADP+ + Octadecanoate (n-C18:0)  (cytosol)
   Genes: (G_g0106 and G_g2384) or (G_g2384 and G_g2512)

14. B-ketoacyl synthetase (n-C18:1)
   Acetyl-CoA + 22 H+ + 8 Malonyl-CoA + 15 NADPH -> 8 CO2 + 9 CoA + 7 H2O + 15 NADP+ + Octadecenoate (n-C18:1)  (cytosol)
   Genes: (G_g0106 and G_g2384) or (G_g2384 and G_g2512)

15. B-ketoacyl synthetase (n-C16:1)
   Acetyl-CoA + 19 H+ + 7 Malonyl-CoA + 13 NADPH -> 7 CO2 + 8 CoA + 6 H2O + Hexadecenoate (n-C16:1) + 13 NADP+  (cytosol)
   Genes: (G_g0106 and G_g2384) or (G_g2384 and G_g2512)

Genes: G_g2384, G_g0106, G_g2512

Subsystem: Fatty acid synthesis